Th1_Cell_SpecificModel (HelikarLab/COMO): Fatty acid oxidation (part 2 of 2)
Organism: Homo sapiens
209 reactions and 47 genes.

93. Palmitoyl Coenzyme A Hydrolase, EC 3.1.2.2
   13Z-Eicosenoyl Coenzyme A + H2O => 13Z-Eicosenoic Acid + CoA + H+  (cytoplasm)
   Genes: ACOT7 or ACOT2 or BAAT or ACOT4 or ACOT1 or ACOT6 or LOC344967

94. Palmitoyl Coenzyme A Hydrolase, EC 3.1.2.2
   9Z-Eicosenoyl Coenzyme A + H2O => 9Z-Eicosenoic Acid + CoA + H+  (cytoplasm)
   Genes: ACOT7 or ACOT2 or BAAT or ACOT4 or ACOT1 or ACOT6 or LOC344967

95. Palmitoyl Coenzyme A Hydrolase, EC 3.1.2.2
   8Z,11Z-Eicosadienoyl Coenzyme A + H2O => 8Z,11Z-Eicosadienoic Acid + CoA + H+  (cytoplasm)
   Genes: ACOT7 or ACOT2 or BAAT or ACOT4 or ACOT1 or ACOT6 or LOC344967

96. Palmitoyl Coenzyme A Hydrolase, EC 3.1.2.2
   5Z,8Z,11Z-Eicosatrienoyl Coenzyme A + H2O => 5Z,8Z,11Z-Eicosatrienoic Acid + CoA  (cytoplasm)
   Genes: ACOT7 or ACOT2 or BAAT or ACOT4 or ACOT1 or ACOT6 or LOC344967

97. Palmitoyl Coenzyme A Hydrolase, EC 3.1.2.2
   Heneicosanoyl Coenzyme A + H2O => Heneicosanoic Acid + CoA + H+  (cytoplasm)
   Genes: ACOT7 or ACOT2 or BAAT or ACOT4 or ACOT1 or ACOT6 or LOC344967

98. Palmitoyl Coenzyme A Hydrolase, EC 3.1.2.2
   11Z-Docosenoyl Coenzyme A + H2O => 11Z-Docosenoic Acid + CoA + H+  (cytoplasm)
   Genes: ACOT7 or ACOT2 or BAAT or ACOT4 or ACOT1 or ACOT6 or LOC344967

99. Palmitoyl Coenzyme A Hydrolase, EC 3.1.2.2
   Tricosanoyl Coenzyme A + H2O => Tricosanoic Acid + CoA + H+  (cytoplasm)
   Genes: ACOT7 or ACOT2 or BAAT or ACOT4 or ACOT1 or ACOT6 or LOC344967

100. Palmitoyl Coenzyme A Hydrolase, EC 3.1.2.2
   H2O + Hexacosanoyl Coenzyme A => CoA + H+ + Cerotic Acid  (cytoplasm)
   Genes: ACOT7 or ACOT2 or BAAT or ACOT4 or ACOT1 or ACOT6 or LOC344967

101. Palmitoyl Coenzyme A Hydrolase, EC 3.1.2.2
   17Z-Hexacosenoyl Coenzyme A + H2O => 17Z-Hexacosenoic Acid + CoA + H+  (cytoplasm)
   Genes: ACOT7 or ACOT2 or BAAT or ACOT4 or ACOT1 or ACOT6 or LOC344967

102. Palmitoyl Coenzyme A Hydrolase, EC 3.1.2.2
   H2O + Eicosa-5,8,11,14,17-All-Cis-Pentaenoyl Coenzyme A => CoA + H+ + Timnodonic Acid C20:5, N-3  (cytoplasm)
   Genes: ACOT7 or ACOT2 or BAAT or ACOT4 or ACOT1 or ACOT6 or LOC344967

103. Palmitoyl Coenzyme A Hydrolase, EC 3.1.2.2
   H2O + (9Z,12Z,15Z,18Z,21Z)-Tetracosapentaenoyl Coenzyme A => CoA + H+ + 9Z,12Z,15Z,18Z,21Z-Tetracosapentaenoic Acid  (cytoplasm)
   Genes: ACOT7 or ACOT2 or BAAT or ACOT4 or ACOT1 or ACOT6 or LOC344967

104. Palmitoyl Coenzyme A Hydrolase, EC 3.1.2.2
   Cervonyl Coenzyme A + H2O => CoA + Cervonic Acid, C22:6 N-3 + H+  (cytoplasm)
   Genes: ACOT7 or ACOT2 or BAAT or ACOT4 or ACOT1 or ACOT6 or LOC344967

105. Palmitoyl Coenzyme A Hydrolase, EC 3.1.2.2
   11Z,14Z,17Z-Eicosatrienoyl Coenzyme A + H2O => 11Z,14Z,17Z-Eicosatrienoic Acid + CoA + H+  (cytoplasm)
   Genes: ACOT7 or ACOT2 or BAAT or ACOT4 or ACOT1 or ACOT6 or LOC344967

106. Palmitoyl Coenzyme A Hydrolase, EC 3.1.2.2
   13Z,16Z,19Z-Docosatrienoyl Coenzyme A + H2O => 13Z,16Z,19Z-Docosatrienoic Acid + CoA + H+  (cytoplasm)
   Genes: ACOT7 or ACOT2 or BAAT or ACOT4 or ACOT1 or ACOT6 or LOC344967

107. Palmitoyl Coenzyme A Hydrolase, EC 3.1.2.2
   10Z,13Z,16Z,19Z-Docosatetraenoyl Coenzyme A + H2O => 10Z,13Z,16Z,19Z-Docosatetraenoic Acid + CoA + H+  (cytoplasm)
   Genes: ACOT7 or ACOT2 or BAAT or ACOT4 or ACOT1 or ACOT6 or LOC344967

108. Palmitoyl Coenzyme A Hydrolase, EC 3.1.2.2
   Adrenoyl Coenzyme A + H2O => Adrenic Acid + CoA + H+  (cytoplasm)
   Genes: ACOT7 or ACOT2 or BAAT or ACOT4 or ACOT1 or ACOT6 or LOC344967

109. Palmitoyl Coenzyme A Hydrolase, EC 3.1.2.2
   H2O + (9Z,12Z,15Z,18Z)-Tetracosatetraenoyl Coenzyme A => CoA + H+ + 9Z,12Z,15Z,18Z-Tetracosatetraenoic Acid  (cytoplasm)
   Genes: ACOT7 or ACOT2 or BAAT or ACOT4 or ACOT1 or ACOT6 or LOC344967

110. Palmitoyl Coenzyme A Hydrolase, EC 3.1.2.2
   H2O + Tetracosa-6,9,12,15,18-All-Cis-Pentaenoyl Coenzyme A => CoA + H+ + 6Z,9Z,12Z,15Z,18Z-Tetracosapentaenoic Acid  (cytoplasm)
   Genes: ACOT7 or ACOT2 or BAAT or ACOT4 or ACOT1 or ACOT6 or LOC344967

111. Palmitoyl Coenzyme A Hydrolase, EC 3.1.2.2
   (4Z,7Z,10Z,13Z,16Z)-Docosapentaenoyl Coenzyme A + H2O => CoA + (4Z,7Z,10Z,13Z,16Z)-Docosa-4,7,10,13,16-Pentaenoic Acid + H+  (cytoplasm)
   Genes: ACOT7 or ACOT2 or BAAT or ACOT4 or ACOT1 or ACOT6 or LOC344967

112. Palmitoyl Coenzyme A Hydrolase, EC 3.1.2.2
   13Z,16Z-Docosadienoyl Coenzyme A + H2O => 13Z,16Z-Docosadienoic Acid + CoA + H+  (cytoplasm)
   Genes: ACOT7 or ACOT2 or BAAT or ACOT4 or ACOT1 or ACOT6 or LOC344967

113. HMR 3054, EC 2.3.1.7
   11 CoA + 11 H2O + 11 NAD+ + 6 Oxygen + (9Z,12Z,15Z,18Z,21Z)-Tetracosapentaenoyl Coenzyme A => 12 Acetyl Coenzyme A + 6 Hydrogen Peroxide + 11 H+ + 11 NADH  (peroxisome)

114. HMR 3055
   11 CoA + 11 H2O + 11 NAD+ + 11 Oxygen + (9Z,12Z,15Z,18Z)-Tetracosatetraenoyl Coenzyme A => 12 Acetyl Coenzyme A + 11 Hydrogen Peroxide + 3 H+ + 11 NADH  (peroxisome)

115. Medium-Chain Acyl Coenzyme A Dehydrogenase, EC 1.3.8.7, 1.3.8.8, 1.3.8.9, 1.3.99.-
   7Z-Hexadecenoyl Coenzyme A + FAD => Trans,Cis-Hexadeca-2,7-Dienoyl Coenzyme A + FADH2  (mitochondrion)
   Genes: ACADVL or ACADL or ACADM or ACAD9

116. Enoyl Coenzyme A Hydratase, EC 4.2.1.17
   Trans,Cis-Hexadeca-2,7-Dienoyl Coenzyme A + H2O => (S)-3-Hydroxy-7-Hexadecenoyl Coenzyme A  (mitochondrion)
   Genes: HADHA or ECHS1

117. 3-Hydroxyacyl Coenzyme A Dehydrogenase, EC 1.1.1.35, 1.1.1.211
   (S)-3-Hydroxy-7-Hexadecenoyl Coenzyme A + NAD+ => 3-Oxo-7-Hexadecenoyl Coenzyme A + H+ + NADH  (mitochondrion)
   Genes: HSD17B10 or HADHA or HADH

118. Acetyl Coenzyme A C-Acyltransferase, EC 2.3.1.16, 1.1.1.211
   3-Oxo-7-Hexadecenoyl Coenzyme A + CoA => 5Z-Tetradecenoyl Coenzyme A + Acetyl Coenzyme A  (mitochondrion)
   Genes: HADHA or HADHB or ACAA2

119. Medium-Chain Acyl Coenzyme A Dehydrogenase, EC 1.3.8.7, 1.3.8.8, 1.3.8.9, 1.3.99.-
   5Z-Tetradecenoyl Coenzyme A + FAD => Trans,Cis-Myristo-2,5-Dienoyl Coenzyme A + FADH2  (mitochondrion)
   Genes: ACADVL or ACADL or ACADM or ACAD9

120. Enoyl Coenzyme A Hydratase, EC 4.2.1.17
   Trans,Cis-Myristo-2,5-Dienoyl Coenzyme A + H2O => Cis-(3S)-Hydroxytetradec-5-Enoyl Coenzyme A  (mitochondrion)
   Genes: HADHA or ECHS1

121. 3-Hydroxyacyl Coenzyme A Dehydrogenase, EC 1.1.1.35, 1.1.1.211
   Cis-(3S)-Hydroxytetradec-5-Enoyl Coenzyme A + NAD+ => 3-Oxomyrist-5-Enoyl Coenzyme A + H+ + NADH  (mitochondrion)
   Genes: HSD17B10 or HADHA or HADH

122. Acetyl Coenzyme A C-Acyltransferase, EC 2.3.1.16, 1.1.1.211
   3-Oxomyrist-5-Enoyl Coenzyme A + CoA => Acetyl Coenzyme A + Cis-Dodec-3-Enoyl Coenzyme A  (mitochondrion)
   Genes: HADHA or HADHB or ACAA2

123. Enoyl Coenzyme A Hydratase, EC 4.2.1.17, 1.1.1.35, 1.1.1.211, 1.3.8.7, 1.3.8.8, 1.3.8.9, 2.3.1.16
   9E-Tetradecenoyl Coenzyme A + 6 CoA + 5 FAD + 6 H2O + 6 NAD+ => 7 Acetyl Coenzyme A + 5 FADH2 + 6 H+ + 6 NADH  (mitochondrion)
   Genes: ACAA1 or HSD17B10 or ACADVL or HADHA or ACADL or ACADM or ECHS1 or HADHB or HADH or ACAA2 or ACAD9

124. Enoyl Coenzyme A Hydratase, EC 4.2.1.17, 1.1.1.35, 1.1.1.211, 1.3.8.7, 1.3.8.8, 1.3.8.9, 2.3.1.16
   13Z-Octadecenoyl Coenzyme A + 8 CoA + 7 FAD + 8 H2O + 8 NAD+ => 9 Acetyl Coenzyme A + 7 FADH2 + 8 H+ + 8 NADH  (mitochondrion)
   Genes: ACAA1 or HSD17B10 or ACADVL or HADHA or ACADL or ACADM or ECHS1 or HADHB or HADH or ACAA2 or ACAD9

125. Enoyl Coenzyme A Hydratase, EC 4.2.1.17, 1.1.1.35, 1.1.1.211, 1.3.8.7, 1.3.8.8, 1.3.8.9, 2.3.1.16
   9E-Octadecenoic Acid + 8 CoA + 7 FAD + 8 H2O + 8 NAD+ => 9 Acetyl Coenzyme A + 7 FADH2 + 8 H+ + 8 NADH  (mitochondrion)
   Genes: ACAA1 or HSD17B10 or ACADVL or HADHA or ACADL or ACADM or ECHS1 or HADHB or HADH or ACAA2 or ACAD9

126. Carnitine Fatty-Acyl Transferase, EC 4.3.1.8
   CoA + Heptadecanoylcarnitine => L-Carnitine + Heptadecanoyl Coenzyme A  (mitochondrion)

127. Beta Oxidation of Long Chain Fatty Acid (Odd Chain), EC 1.3.99.3
   7 CoA + 7 FAD + 7 H2O + Heptadecanoyl Coenzyme A + 7 NAD+ => 7 Acetyl Coenzyme A + 7 FADH2 + 7 H+ + 7 NADH + Propanoyl Coenzyme A  (mitochondrion)
   Genes: ACADM
   Note: by extension from even chain lumped FAO - should double-check stoich in future NJ

128. Fatty Acid Beta Oxidation (C17->C15), Mitochondrial
   CoA + FAD + H2O + Heptadecanoyl Coenzyme A + NAD+ => Acetyl Coenzyme A + FADH2 + H+ + NADH + Pentadecanoyl Coenzyme A  (mitochondrion)
   Genes: (ACADVL) and (HADHA) and (HADHB)
   Note: mitochondrial beta oxidation of odd chain fatty acids.after this it follows reaction no.80 untill the production of propanoyl coA,which after conversion to succinyl coA,enters TCA.

129. Beta Oxidation of Long Chain Fatty Acid (Odd Chain), EC 1.3.99.3
   6 CoA + 6 FAD + 6 H2O + 6 NAD+ + Pentadecanoyl Coenzyme A => 6 Acetyl Coenzyme A + 6 FADH2 + 6 H+ + 6 NADH + Propanoyl Coenzyme A  (mitochondrion)
   Genes: ACADS or ACADM
   Note: by extension from even chain lumped FAO - should double-check stoich in future NJ

130. Medium-Chain Acyl Coenzyme A Dehydrogenase, EC 1.3.8.7, 1.3.8.8, 1.3.8.9, 1.3.99.-
   FAD + Heptadecanoyl Coenzyme A => (2E)-Heptadecenoyl Coenzyme A + FADH2  (mitochondrion)
   Genes: ACADVL or ACADL or ACADM or ACAD9

131. Enoyl Coenzyme A Hydratase, EC 4.2.1.17
   (2E)-Heptadecenoyl Coenzyme A + H2O => 3-Hydroxyheptadecanoyl Coenzyme A  (mitochondrion)
   Genes: HADHA or ECHS1

132. 3-Hydroxyacyl Coenzyme A Dehydrogenase, EC 1.1.1.35, 1.1.1.211
   3-Hydroxyheptadecanoyl Coenzyme A + NAD+ => 3-Oxoheptadecanoyl Coenzyme A + H+ + NADH  (mitochondrion)
   Genes: HSD17B10 or HADHA or HADH

133. Acetyl Coenzyme A C-Acyltransferase, EC 2.3.1.16, 1.1.1.211
   3-Oxoheptadecanoyl Coenzyme A + CoA => Acetyl Coenzyme A + Pentadecanoyl Coenzyme A  (mitochondrion)
   Genes: HADHA or HADHB or ACAA2

134. Acylcoa Hydrolase, Cytosolic, EC 3.1.2.2
   H2O + Hexanoyl Coenzyme A (N-C6:0Coenzyme A) => CoA + H+ + Hexanoate (N-C6:0)  (cytoplasm)

135. Acylcoa Hydrolase, Peroxisome
   H2O + Hexanoyl Coenzyme A (N-C6:0Coenzyme A) => CoA + H+ + Hexanoate (N-C6:0)  (peroxisome)

136. Carnitine Transferase
   CoA + 6Z,9Z-Octadecadienoylcarnitine => L-Carnitine + (6Z,9Z)-Octadecadienoyl Coenzyme A  (mitochondrion)

137. Beta Oxidation of Fatty Acid, EC 4.2.1.74
   5 CoA + 3 FAD + 5 H2O + (6Z,9Z)-Octadecadienoyl Coenzyme A + 5 NAD+ => 5 Acetyl Coenzyme A + 3 FADH2 + 5 H+ + 5 NADH + Octanoyl Coenzyme A (N-C8:0 Coenzyme A)  (mitochondrion)
   Genes: ACADM or ACADS
   Note: c18:2, transe -> c8:0 - 5 rounds of beta ox, lose 2 degrees of unsat - only 3 fad oxidized 4 step FAO lumped also includes EC 1.1.1.35, 1.1.1.211, 1.3.3.6, 4.2.1.17, 4.2.1.74 NJ

138. Enoyl Coenzyme A Hydratase, EC 4.2.1.17, 1.1.1.35, 1.1.1.211, 1.3.8.7, 1.3.8.8, 1.3.8.9, 2.3.1.16
   8 CoA + 6 FAD + 8 H2O + (6Z,9Z)-Octadecadienoyl Coenzyme A + 8 NAD+ => 9 Acetyl Coenzyme A + 6 FADH2 + 8 H+ + 8 NADH  (mitochondrion)
   Genes: ACAA1 or HSD17B10 or ACADVL or HADHA or ACADL or ACADM or ECHS1 or HADHB or HADH or ACAA2 or ACAD9

139. Carnitine Transferase
   CoA + 4 H+ + Linoleyl Carnitine => L-Carnitine + Linoleic Coenzyme A  (mitochondrion)

140. Beta Oxidation of Fatty Acid, EC 4.2.1.74
   5 CoA + 3 FAD + 5 H2O + Linoleic Coenzyme A + 5 NAD+ => 5 Acetyl Coenzyme A + 3 FADH2 + 5 H+ + 5 NADH + Octanoyl Coenzyme A (N-C8:0 Coenzyme A)  (mitochondrion)
   Genes: ACADM or ACADS
   Note: c18:2,n-6 -> c8:0 - 5 rounds of beta ox, lose 2 degrees of unsat - only 3 fad oxidized 4 step FAO lumped also includes EC 1.1.1.35, 1.1.1.211, 1.3.3.6, 4.2.1.17, 4.2.1.74 NJ

141. Carnitine Transferase, EC 2.3.1.21
   CoA + Gamma-Linolenoylcarnitine => L-Carnitine + Gamma-Linolenoyl Coenzyme A  (mitochondrion)

142. Malonyl Coenzyme A Decarboxylase Cytoplasmic, EC 4.1.1.9
   H+ + Malonyl Coenzyme A => Acetyl Coenzyme A + CO2  (cytoplasm)
   Genes: MLYCD

143. Malonyl Coenzyme A Decarboxylase, Mitochondrial, EC 4.1.1.9
   H+ + Malonyl Coenzyme A => Acetyl Coenzyme A + CO2  (mitochondrion)
   Genes: MLYCD
   Note: TDV (9/14/2004) added "m" to denote compartmentalization - NCD

144. Pentadecanoate Transport into the Mitochondria
   CoA + Pentadecanoylcarnitine => L-Carnitine + Pentadecanoyl Coenzyme A  (mitochondrion)

145. Palmitate:Coa Ligase (AMP-Forming), EC 6.2.1.3
   ATP + CoA + Hexadecanoate (N-C16:0) => AMP + Palmitoyl Coenzyme A (N-C16:0 Coenzyme A) + Diphosphate  (endoplasmic_reticulum)
   Genes: ACSL4 or ACSL3 or ACSBG2 or SLC27A2 or ACSL1 or ACSL6 or ACSL5

146. Octanoyl Coenzyme A:L-Carnitine O-Octanoyltransferase, EC 2.3.1.137
   Octanoyl Carnitine + CoA => L-Carnitine + Octanoyl Coenzyme A (N-C8:0 Coenzyme A)  (mitochondrion)

147. Long-Chain-Fatty-Acid---Coa Ligase, EC 6.2.1.3
   ATP + CoA + Hexadecenoate (N-C16:1) => AMP + Trans-Hexadec-2-Enoyl Coenzyme A + Diphosphate  (endoplasmic_reticulum)
   Genes: ACSL4 or ACSL3 or ACSBG2 or SLC27A2 or ACSL1 or ACSL6 or ACSL5

148. Long-Chain-Fatty-Acid---Coa Ligase, EC 6.2.1.3
   ATP + CoA + 8 H+ + Stearidonic Acid C18:4, N-3 => AMP + Diphosphate + Stearoyl Coenzyme A (N-C18:0 Coenzyme A)  (endoplasmic_reticulum)
   Genes: ACSL4 or ACSL3 or ACSBG2 or SLC27A2 or ACSL1 or ACSL6 or ACSL5

149. Long-Chain-Fatty-Acid---Coa Ligase, EC 6.2.1.3
   ATP + CoA + 8 H+ + Stearidonic Acid C18:4, N-3 => AMP + Diphosphate + Stearoyl Coenzyme A (N-C18:0 Coenzyme A)  (cytoplasm)
   Genes: ACSL4 or ACSL3 or ACSBG2 or SLC27A2 or ACSL1 or ACSL6 or ACSL5

150. Long-Chain-Fatty-Acid---Coa Ligase, EC 6.2.1.3
   ATP + CoA + Octadecenoate (N-C18:1) => AMP + Octadecenoyl Coenzyme A (N-C18:1 Coenzyme A) + Diphosphate  (endoplasmic_reticulum)
   Genes: ACSL4 or ACSL3 or ACSBG2 or SLC27A2 or ACSL1 or ACSL6 or ACSL5

151. Long-Chain-Fatty-Acid---Coa Ligase, EC 6.2.1.3
   ATP + CoA + Linoleate => AMP + Linoleic Coenzyme A + Diphosphate  (endoplasmic_reticulum)
   Genes: ACSL4 or ACSL3 or ACSBG2 or SLC27A2 or ACSL1 or ACSL6 or ACSL5

152. Long-Chain-Fatty-Acid---Coa Ligase, EC 6.2.1.3
   ATP + CoA + Alpha-Linolenate => AMP + Gamma-Linolenoyl Coenzyme A + Diphosphate  (endoplasmic_reticulum)
   Genes: ACSL4 or ACSL3 or ACSBG2 or SLC27A2 or ACSL1 or ACSL6 or ACSL5

153. Long-Chain-Fatty-Acid---Coa Ligase, EC 6.2.1.3
   ATP + CoA + Gamma-Linolenate => AMP + Gamma-Linolenoyl Coenzyme A + Diphosphate  (endoplasmic_reticulum)
   Genes: ACSL4 or ACSL3 or ACSBG2 or SLC27A2 or ACSL1 or ACSL6 or ACSL5

154. Long-Chain-Fatty-Acid---Coa Ligase, EC 6.2.1.3
   Arachidonate + ATP + CoA => AMP + Arachidonoyl Coenzyme A + Diphosphate  (endoplasmic_reticulum)
   Genes: ACSL4 or ACSL3 or ACSBG2 or SLC27A2 or ACSL1 or ACSL6 or ACSL5

155. Long-Chain-Fatty-Acid- Coenzyme A Ligase, EC 6.2.1.3
   ATP + CoA + Hexadecenoate (N-C16:1) => AMP + Palmitoleyl Coenzyme A + Diphosphate  (mitochondrion)
   Genes: ACSL4 or ACSL3 or ACSL1 or ACSL5 or ACSL6

156. RE3104, EC 3.3.2.9
   Trans-2-Cis,Cis,Cis-8,11,14-Eicosatetraenoyl Coenzyme A + H+ + NADPH <=> Dihomo-Gamma-Linolenyl Coenzyme A + NADP+  (cytoplasm)

157. Palmitoyl Coenzyme A Hydrolase, EC 3.1.2.2
   Dihomo-Gamma-Linolenyl Coenzyme A + H2O => CoA + Dihomo-Gamma-Linolenate + H+  (cytoplasm)
   Genes: ACOT7 or ACOT2 or BAAT or ACOT4 or ACOT1 or ACOT6 or LOC344967

158. RE3165
   Dihomo-Gamma-Linolenyl Coenzyme A + H+ + Malonyl Coenzyme A => 3-Oxo-Docosa-Cis,Cis,Cis-10,13,16-Trienoyl Coenzyme A + CO2 + CoA  (cytoplasm)
   Genes: ELOVL4 or ELOVL6 or ELOVL5 or ELOVL2

159. RE3166, EC 6.2.1.3
   3-Oxo-Docosa-Cis,Cis,Cis-10,13,16-Trienoyl Coenzyme A + H+ + NADPH <=> 3(S)-Hydroxy-10,13,16-All-Cis-Docosatrienoyl Coenzyme A + NADP+  (cytoplasm)

160. RE3167, EC 1.3.1.70
   3(S)-Hydroxy-10,13,16-All-Cis-Docosatrienoyl Coenzyme A <=> Trans,Cis,Cis,Cis-2,10,13,16-Docosatetraenoyl Coenzyme A + H2O  (cytoplasm)

161. RE3168, EC 5.3.3.5
   Trans,Cis,Cis,Cis-2,10,13,16-Docosatetraenoyl Coenzyme A + H+ + NADPH <=> 10Z,13Z,16Z-Docosatrienoyl Coenzyme A + NADP+  (cytoplasm)

162. Palmitoyl Coenzyme A Hydrolase, EC 3.1.2.2
   10Z,13Z,16Z-Docosatrienoyl Coenzyme A + H2O => 10Z,13Z,16Z-Docosatriynoic Acid + CoA + H+  (cytoplasm)
   Genes: ACOT7 or ACOT2 or BAAT or ACOT4 or ACOT1 or ACOT6 or LOC344967

163. RE3120
   H+ + Malonyl Coenzyme A + Eicosa-5,8,11,14,17-All-Cis-Pentaenoyl Coenzyme A => 3-Oxo-Docosa-7,10,13,16,19-All-Cis-Pentaenoyl Coenzyme A + CO2 + CoA  (cytoplasm)
   Genes: ELOVL4 or ELOVL6 or ELOVL5 or ELOVL2

164. RE3121, EC 6.2.1.3
   3-Oxo-Docosa-7,10,13,16,19-All-Cis-Pentaenoyl Coenzyme A + H+ + NADPH <=> 3(S)-Hydroxy-Docosa-7,10,13,16,19-All-Cis-Pentaenoyl Coenzyme A + NADP+  (cytoplasm)

165. RE3122, EC 6.2.1.24
   3(S)-Hydroxy-Docosa-7,10,13,16,19-All-Cis-Pentaenoyl Coenzyme A <=> 2-Trans-7,10,13,16,19-All-Cis-Docosahexaenoyl Coenzyme A + H2O  (cytoplasm)

166. RE3119
   2-Trans-7,10,13,16,19-All-Cis-Docosahexaenoyl Coenzyme A + H+ + NADPH <=> Docosa-7,10,13,16,19-All-Cis-Pentaenoyl Coenzyme A + NADP+  (cytoplasm)

167. Palmitoyl Coenzyme A Hydrolase, EC 3.1.2.2
   Docosa-7,10,13,16,19-All-Cis-Pentaenoyl Coenzyme A + H2O => Docosapentaenoic Acid + CoA + H+  (cytoplasm)
   Genes: ACOT7 or ACOT2 or BAAT or ACOT4 or ACOT1 or ACOT6 or LOC344967

168. Long-Chain-Fatty-Acid- Coenzyme A Ligase, EC 6.2.1.3
   ATP + CoA + Timnodonic Acid C20:5, N-3 => AMP + Diphosphate + Eicosa-5,8,11,14,17-All-Cis-Pentaenoyl Coenzyme A  (endoplasmic_reticulum)
   Genes: SLC27A2 or ACSL4 or ACSL3 or ACSL1 or ACSL5 or ACSL6
   Note: IT - fixed proton

169. Long-Chain-Fatty-Acid- Coenzyme A Ligase, EC 6.2.1.3
   ATP + CoA + 6Z,9Z,12Z,15Z,18Z,21Z-Tetracosahexaenoic Acid => AMP + Diphosphate + Tetracosa-6,9,12,15,18,21-All-Cis-Hexaenoyl Coenzyme A  (endoplasmic_reticulum)
   Genes: SLC27A2 or ACSL4 or ACSL3 or ACSL1 or ACSL5 or ACSL6
   Note: IT - fixed proton

170. RE3154
   3-Oxo-Tetracosa-9,12,15,18-All-Cis-Tetraenoyl Coenzyme A + H+ + NADPH <=> 3(S)-Hydroxy-Tetracosa-12,15,18,21-All-Cis-Tetraenoyl Coenzyme A + NADP+  (cytoplasm)

171. RE3175
   3-Oxo-Tetracosa-12,15,18,21-All-Cis-Tetraenoyl Coenzyme A + H+ + NADPH <=> 3(S)-Hydroxy-Tetracosa-12,15,18,21-All-Cis-Tetraenoyl Coenzyme A + NADP+  (cytoplasm)

172. RE3176
   3(S)-Hydroxy-Tetracosa-12,15,18,21-All-Cis-Tetraenoyl Coenzyme A <=> Trans,Cis,Cis,Cis,Cis-2,12,15,18,21-Tetracosapentaenoyl Coenzyme A + H2O  (cytoplasm)

173. RE3173
   Trans,Cis,Cis,Cis,Cis-2,12,15,18,21-Tetracosapentaenoyl Coenzyme A + H+ + NADPH <=> 12Z,15Z,18Z,21Z-Tetracosatetraenoyl Coenzyme A + NADP+  (cytoplasm)

174. Palmitoyl Coenzyme A Hydrolase, EC 3.1.2.2
   12Z,15Z,18Z,21Z-Tetracosatetraenoyl Coenzyme A + H2O => 12Z,15Z,18Z,21Z-Tetracosatetraenoic Acid + CoA + H+  (cytoplasm)
   Genes: ACOT7 or ACOT2 or BAAT or ACOT4 or ACOT1 or ACOT6 or LOC344967

175. Long-Chain-Fatty-Acid- Coenzyme A Ligase, EC 6.2.1.3
   ATP + CoA + 6Z,9Z,12Z,15Z,18Z-Tetracosapentaenoic Acid => AMP + Diphosphate + Tetracosa-6,9,12,15,18-All-Cis-Pentaenoyl Coenzyme A  (endoplasmic_reticulum)
   Genes: SLC27A2 or ACSL4 or ACSL3 or ACSL1 or ACSL5 or ACSL6
   Note: IT - fixed proton

176. RE3174
   10Z,13Z,16Z,19Z-Docosatetraenoyl Coenzyme A + H+ + Malonyl Coenzyme A => 3-Oxo-Tetracosa-12,15,18,21-All-Cis-Tetraenoyl Coenzyme A + CO2 + CoA  (cytoplasm)
   Genes: ELOVL4 or ELOVL6 or ELOVL5 or ELOVL2

177. Carnitine Transferase, EC 2.4.99.7
   CoA + 4 H+ + 6Z,9Z,12Z,15Z-Octadecatetraenoylcarnitine => L-Carnitine + Stearidonoyl Coenzyme A  (mitochondrion)

178. Activation of Succinate
   ATP + CoA + Succinate => AMP + Diphosphate + Succinyl Coenzyme A  (cytoplasm)
   Note: dicarboxylic coa synthetase, origin and gene not known

179. Carnitine Transferase
   CoA + 5Z,8Z,11Z,14Z,17Z-Eicosapentaenoylcarnitine => L-Carnitine + Eicosa-5,8,11,14,17-All-Cis-Pentaenoyl Coenzyme A  (mitochondrion)

180. Carnitine Transferase
   CoA + Tetradecenoylcarnitine(5) => L-Carnitine + Myristoyl Coenzyme A  (mitochondrion)

181. Acylcoa Hydrolase, Cis, Cis-11, 14-Eicosadienoyl Coenzyme A, EC 3.1.2.2
   (11Z,14Z)-Icosadienoyl Coenzyme A + H2O => CoA + Cis,Cis-11,14-Eicosadienoic Acid + H+  (cytoplasm)
   Note: hydrolysis of acylCoA to release the free fatty acids. One proton added to product side for mass and element balancing.

182. Hydrolysis of Trans, Cis, Cis-2, 11, 14-Eicosatrienoyl Coenzyme A to Trans, Cis, Cis-2, 11, 14-Eicosatrienoic Acid, EC 3.1.2.2
   Trans,Cis,Cis-2,11,14-Eicosatrienoyl Coenzyme A + H2O => CoA + Trans,Cis,Cis-2,11,14-Eicosatrienoic Acid + H+  (cytoplasm)
   Genes: ACOT1 or ACOT7 or ACOT11 or ACOT13
   Note: Acyl-CoA thioesterases are a group of enzymes that catalyze the hydrolysis of acyl-CoAs to the free fatty acid and coenzyme A (CoASH), providing the potential to regulate intracellular levels of acyl-CoAs, free fatty acids and CoASH. These enzymes are localized in almost all cellular compartments such as endoplasmic reticulum, cytosol, mitochondrial and peroxisomes. Acyl-CoA thioesterases are highly regulated by peroxisome proliferator-activated receptors (PPARs), and other nutritional factors, which has led to the conclusion that they are involved in lipid metabolism. Cellular locations of th

183. Electron Transfer Flavoprotein
   Electron Transfer Flavoprotein Oxidized + FADH2 => Electron Transfer Flavoprotein Reduced + FAD  (mitochondrion)
   Genes: (ETFB) and (ETFA)
   Note: TV (5/4/05) Voet p.571

184. Electron Transfer Flavoprotein-Ubiquinone Oxidoreductase, EC 1.5.5.1
   Electron Transfer Flavoprotein Reduced + Ubiquinone-10 => Electron Transfer Flavoprotein Oxidized + Ubiquinol-10  (mitochondrion)
   Genes: ETFDH
   Note: TV Ruzicka F, JBC, 1977

185. Fatty-Acid- Coenzyme A Ligase (Tetradecanoate), EC 6.2.1.3
   ATP + CoA + Tetradecanoic Acid => AMP + Diphosphate + Myristoyl Coenzyme A  (cytoplasm)
   Genes: ACSL3

186. Palmitoyl Coenzyme A Hydrolase, EC 3.1.2.2
   H2O + Myristoyl Coenzyme A => CoA + H+ + Tetradecanoic Acid  (cytoplasm)
   Genes: ACOT7 or ACOT2 or BAAT or ACOT4 or ACOT1 or ACOT6 or LOC344967

187. Fatty-Acid- Coenzyme A Ligase, EC 6.2.1.3
   ATP + CoA + Pentadecanoic Acid => AMP + Diphosphate + Pentadecanoyl Coenzyme A  (cytoplasm)
   Genes: ACSL4 or ACSL1 or ACSL3

188. Palmitoyl Coenzyme A Hydrolase, EC 3.1.2.2
   H2O + Pentadecanoyl Coenzyme A => CoA + H+ + Pentadecanoic Acid  (cytoplasm)
   Genes: ACOT7 or ACOT2 or BAAT or ACOT4 or ACOT1 or ACOT6 or LOC344967

189. C160 Fatty Acid Activation, EC 6.2.1.3
   ATP + CoA + Hexadecanoate (N-C16:0) => AMP + Palmitoyl Coenzyme A (N-C16:0 Coenzyme A) + Diphosphate  (cytoplasm)
   Genes: ACSL3 or ACSL5 or ACSL1 or ACSL4 or ACSBG2
   Note: TV catalyzed by acyl-CoA synthetases

190. Hydrolysis of Hexadecenoyl Coenzyme A (N-C16:1CoA) to Hexadecanoate, EC 3.1.2.2
   H2O + Palmitoyl Coenzyme A (N-C16:0 Coenzyme A) => CoA + H+ + Hexadecanoate (N-C16:0)  (cytoplasm)
   Note: hydrolysis of acylCoA to release the free fatty acids. One proton added to product side for mass and element balancing.

191. Fatty-Acid- Coenzyme A Ligase, EC 6.2.1.3
   ATP + CoA + Margaric Acid => AMP + Heptadecanoyl Coenzyme A + Diphosphate  (cytoplasm)
   Genes: ACSL4 or ACSL1 or ACSL3

192. Palmitoyl Coenzyme A Hydrolase, EC 3.1.2.2
   H2O + Heptadecanoyl Coenzyme A => CoA + H+ + Margaric Acid  (cytoplasm)
   Genes: ACOT7 or ACOT2 or BAAT or ACOT4 or ACOT1 or ACOT6 or LOC344967

193. Fatty-Acid- Coenzyme A Ligase, EC 6.2.1.3
   ATP + CoA + Linoleate => AMP + Linoleic Coenzyme A + Diphosphate  (cytoplasm)
   Genes: ACSL1 or ACSL4 or ACSBG2 or ACSL3

194. Palmitoyl Coenzyme A Hydrolase, EC 3.1.2.2
   H2O + Linoleic Coenzyme A => CoA + H+ + Linoleate  (cytoplasm)
   Genes: ACOT7 or ACOT2 or BAAT or ACOT4 or ACOT1 or ACOT6 or LOC344967

195. RE3161
   H+ + Linoleic Coenzyme A + Malonyl Coenzyme A => 3-Oxoeicosa-Cis,Cis-11,14-Dienoyl Coenzyme A + CO2 + CoA  (cytoplasm)
   Genes: ELOVL4 or ELOVL6 or ELOVL5 or ELOVL2

196. RE3162
   3-Oxoeicosa-Cis,Cis-11,14-Dienoyl Coenzyme A + H+ + NADPH <=> (3S)-Hydroxy-Eicosa-Cis,Cis-11,14-Dienoyl Coenzyme A + NADP+  (cytoplasm)

197. RE3163
   (3S)-Hydroxy-Eicosa-Cis,Cis-11,14-Dienoyl Coenzyme A <=> Trans,Cis,Cis-2,11,14-Eicosatrienoyl Coenzyme A + H2O  (cytoplasm)

198. RE3164
   Trans,Cis,Cis-2,11,14-Eicosatrienoyl Coenzyme A + H+ + NADPH <=> (11Z,14Z)-Icosadienoyl Coenzyme A + NADP+  (cytoplasm)

199. Palmitoyl Coenzyme A Hydrolase, EC 3.1.2.2
   (11Z,14Z)-Icosadienoyl Coenzyme A + H2O => 11Z,14Z-Eicosadienoic Acid + CoA + H+  (cytoplasm)
   Genes: ACOT7 or ACOT2 or BAAT or ACOT4 or ACOT1 or ACOT6 or LOC344967

200. Fatty-Acid- Coenzyme A Ligase, EC 6.2.1.3
   ATP + CoA + Gamma-Linolenate => AMP + Gamma-Linolenoyl Coenzyme A + Diphosphate  (cytoplasm)
   Genes: ACSL1 or ACSL4 or ACSL3 or ACSBG2 or ACSL6 or ACSL5

201. Palmitoyl Coenzyme A Hydrolase, EC 3.1.2.2
   H2O + Gamma-Linolenoyl Coenzyme A => CoA + H+ + Gamma-Linolenate  (cytoplasm)
   Genes: ACOT7 or ACOT2 or BAAT or ACOT4 or ACOT1 or ACOT6 or LOC344967

202. RE3103, EC 1.13.11.31
   H+ + Gamma-Linolenoyl Coenzyme A + Malonyl Coenzyme A => 3-Oxo-Dihomo-Gama-Linolenoyl Coenzyme A + CO2 + CoA  (cytoplasm)
   Genes: ELOVL4 or ELOVL6 or ELOVL5 or ELOVL2

203. Fatty-Acid- Coenzyme A Ligase, EC 6.2.1.3
   Arachidonate + ATP + CoA => AMP + Arachidonoyl Coenzyme A + Diphosphate  (cytoplasm)
   Genes: ACSL3 or ACSL1 or ACSL4 or ACSBG2
   Note: rev version  so additional rxn doesn't need to be added to "unload" AA NJ. Merged GPR from FACOAL204 and FACOAL204i - (May 2011) IT

204. Palmitoyl Coenzyme A Hydrolase, EC 3.1.2.2
   Arachidonoyl Coenzyme A + H2O => Arachidonate + CoA + H+  (cytoplasm)
   Genes: ACOT7 or ACOT2 or BAAT or ACOT4 or ACOT1 or ACOT6 or LOC344967

205. RE3151, EC 1.1.1.145
   Arachidonoyl Coenzyme A + H+ + Malonyl Coenzyme A => 3-Oxo-Docosa-7,10,13,16-All-Cis-Tetraenoyl Coenzyme A + CO2 + CoA  (cytoplasm)
   Genes: ELOVL4 or ELOVL6 or ELOVL5 or ELOVL2

206. RE3152, EC 1.1.1.145
   3-Oxo-Docosa-7,10,13,16-All-Cis-Tetraenoyl Coenzyme A + H+ + NADPH <=> 3(S)-Hydroxy-Docosa-7,10,13,16-All-Cis-Tetraenoyl Coenzyme A + NADP+  (cytoplasm)

207. RE3153
   3(S)-Hydroxy-Docosa-7,10,13,16-All-Cis-Tetraenoyl Coenzyme A <=> 2E,7Z,10Z,13Z,16Z-Docosapentaenoyl Coenzyme A + H2O  (cytoplasm)

208. Medium-Chain Acyl Coenzyme A Dehydrogenase, EC 1.3.8.7, 1.3.99.-
   Decanoyl Coenzyme A (N-C10:0 Coenzyme A) + FAD => Trans-Dec-2-Enoyl Coenzyme A + FADH2  (mitochondrion)
   Genes: ACADM or ACAD9

209. Trans-Dec-2-Enoyl Coenzyme A Reductase, EC 1.3.1.38
   Trans-Dec-2-Enoyl Coenzyme A + H+ + NADPH => Decanoyl Coenzyme A (N-C10:0 Coenzyme A) + NADP+  (mitochondrion)
   Genes: PECR or MECR